Porphyrin and chlorophyll metabolism in Kitasatospora setae (strain ATCC 33774 / DSM 43861 / JCM 3304 / KCC A-0304 / NBRC 14216 / KM-6054)
Subsystem of Path2Models BMID000000141454, a genome-scale metabolic model of Kitasatospora setae (strain ATCC 33774 / DSM 43861 / JCM 3304 / KCC A-0304 / NBRC 14216 / KM-6054). It holds 59 reactions and 66 genes.
The model assigns no subsystems; reactions are grouped by the KEGG pathway of their KEGG reaction, so a group may be only a fragment of its pathway. Arrows are two-way because the pipeline did not curate directions.

1. succinyl-CoA:glycine C-succinyltransferase (decarboxylating) (MNXR628_i), EC 2.3.1.37
   H(+) + glycine + succinyl-CoA(5-) ⇌ CoA + CO(2) + 5-aminolevulinate  (intracellular)
   Genes: KSE_73430
   KEGG R00830

2. 5-aminolevulinate hydro-lyase (adding 5-aminolevulinate and cyclizing; porphobilinogen-forming) (MNXR4380_i), EC 4.2.1.24
   H(+) + 2 H2O + porphobilinogen(1-) ⇌ 2 5-aminolevulinate  (intracellular)
   Genes: KSE_33600 or MetaCyc_GJFD_3360_MONOMER
   KEGG R00036

3. (S)-4-Amino-5-oxopentanoate 4,5-aminomutase (MNXR2422_i), EC 5.4.3.8
   5-aminolevulinate ⇌ (S)-4-amino-5-oxopentanoic acid zwitterion  (intracellular)
   Genes: KSE_33300 or MetaCyc_GJFD_3331_MONOMER
   KEGG R02272

4. L-glutamate-semialdehyde: NADP+ oxidoreductase(L-glutamyl-tRNA(Glu)-forming) (MNXR48203_i), EC 1.2.1.70
   H(+) + NADPH + L-glutamyl-tRNA(Glu) ⇌ (S)-4-amino-5-oxopentanoic acid zwitterion + NADP(+) + tRNA(Glu)  (intracellular)
   Genes: KSE_33630 or MetaCyc_GJFD_3363_MONOMER
   KEGG R04109

5. R05812 (MNXR55165_i), EC 1.3.1.54
   H(+) + cobalt-precorrin-6A + NADPH ⇌ NADP(+) + cobalt-dihydro-precorrin 6  (intracellular)
   Genes: KSE_64840
   KEGG R05812

6. precorrin-6Y:NADP+ oxidoreductase (MNXR32809_i), EC 1.3.1.54
   H(+) + H(+) + precorrin-6A + NADPH ⇌ NADP(+) + precorrin-6B  (intracellular)
   Genes: KSE_64840
   KEGG R05150

7. magnesium-protoporphyrin-IX 13-monomethyl ester,NADPH:oxygen oxidoreductase (hydroxylating) (MNXR51738_i), EC 1.14.13.81
   H2O + NADP(+) + 131-hydroxy-magnesium-protoporphyrin IX 13-monomethyl ester ⇌ H(+) + dioxygen + NADPH + magnesium-protoporphyrin IX 13-monomethyl ester  (intracellular)
   KEGG R06265

8. S-adenosyl-L-methionine:magnesium-protoporphyrin-IX O-methyltransferase (MNXR51131_i), EC 2.1.1.11
   S-adenosyl-L-homocysteine + magnesium-protoporphyrin IX 13-monomethyl ester ⇌ S-adenosyl-L-methionine + Mg-protoporphyrin  (intracellular)
   KEGG R04237

9. coproporphyrinogen-III:S-adenosyl-L-methionine oxidoreductase(decarboxylating) (MNXR1273_i), EC 1.3.99.22
   2 CO(2) + 2 5'-deoxyadenosine + protoporphyrinogen(2-) + 2 L-methionine zwitterion ⇌ 2 S-adenosyl-L-methionine + coproporphyrinogen III(4-)  (intracellular)
   Genes: KSE_25750 or KSE_49850 or MetaCyc_GJFD_2557_MONOMER or MetaCyc_GJFD_4986_MONOMER
   KEGG R06895

10. S-adenosyl-L-methionine:uroporphyrin-III C-methyltransferase (MNXR32574_i), EC 2.1.1.107
   H(+) + 2 S-adenosyl-L-homocysteine + dihydrosirohydrochlorin ⇌ 2 S-adenosyl-L-methionine + uroporphyrinogen III(8-)  (intracellular)
   Genes: KSE_14760 or KSE_33610
   KEGG R03194

11. S-adenosyl-L-methionine:cobalt-factor-II C20-methyltransferase (MNXR59918_i), EC 2.1.1.151
   H(+) + S-adenosyl-L-homocysteine + cobalt-factor III ⇌ S-adenosyl-L-methionine + cobalt-sirohydrochlorin  (intracellular)
   Genes: KSE_64830
   KEGG R05808

12. R05809 (MNXR30917_i), EC 2.1.1.131
   S-adenosyl-L-homocysteine + cobalt-precorrin 4 ⇌ S-adenosyl-L-methionine + cobalt-precorrin 3  (intracellular)
   Genes: KSE_64830
   KEGG R05809

13. cobalt-precorrin-4 methyltransferase (MNXR30918_i), EC 2.1.1.133
   H(+) + S-adenosyl-L-homocysteine + cobalt-precorrin 5 ⇌ S-adenosyl-L-methionine + cobalt-precorrin 4  (intracellular)
   Genes: KSE_64940
   KEGG R05810

14. S-adenosyl-L-methionine:precorrin-4 C20-methyltransferase (MNXR32098_i), EC 2.1.1.130
   H(+) + precorrin-3A(7-) + S-adenosyl-L-homocysteine ⇌ S-adenosyl-L-methionine + dihydrosirohydrochlorin  (intracellular)
   Genes: KSE_64830
   KEGG R03948

15. S-adenosyl-L-methionine:precorrin-3B C17-methyltransferase (MNXR4114_i), EC 2.1.1.131
   2 H(+) + precorrin-4(8-) + S-adenosyl-L-homocysteine ⇌ precorrin-3B(7-) + S-adenosyl-L-methionine  (intracellular)
   Genes: KSE_64830
   KEGG R05180

16. S-adenosyl-L-methionine:precorrin-4 C11 methyltransferase (MNXR4113_i), EC 2.1.1.133
   H(+) + precorrin-5(8-) + S-adenosyl-L-homocysteine ⇌ precorrin-4(8-) + S-adenosyl-L-methionine  (intracellular)
   Genes: KSE_64940 or MetaCyc_GJFD_6497_MONOMER
   KEGG R05181

17. S-Adenosyl-L-methionine:1-precorrin-6Y C5,15-methyltransferase (C-12-decarboxylating) (MNXR32100_i), EC 2.1.1.132
   2 H(+) + CO(2) + precorrin-8X(7-) + 2 S-adenosyl-L-homocysteine ⇌ 2 S-adenosyl-L-methionine + precorrin-6B  (intracellular)
   Genes: KSE_14780 or KSE_64950 or MetaCyc_GJFD_1461_MONOMER or MetaCyc_GJFD_6498_MONOMER
   KEGG R05149

18. S-adenosyl-L-methionine:cobalt-precorrin-5B (C1)-methyltransferase (MNXR60511_i), EC 2.1.1.195
   2 H(+) + S-adenosyl-L-homocysteine + cobalt-precorrin-6A ⇌ S-adenosyl-L-methionine + Cobalt-precorrin 5B  (intracellular)
   Genes: KSE_64850
   KEGG R07773

19. cobalt-precorrin 5A acylhydrolase (MNXR60510_i), EC 3.7.1.12
   H(+) + acetaldehyde + Cobalt-precorrin 5B ⇌ 2 H(+) + H2O + cobalt-precorrin 5  (intracellular)
   Genes: KSE_56250
   KEGG R07772

20. precorrin-3A,NADH:oxygen oxidoreductase (20-hydroxylating) (MNXR8364_i), EC 1.14.13.83
   H(+) + NADH(2-) + precorrin-3A(7-) + dioxygen ⇌ precorrin-3B(7-) + H2O + NAD(+)  (intracellular)
   Genes: KSE_64810
   KEGG R05217

21. S-Adenosyl-L-methionine:uroporphyrin-III C-methyltransferase (MNXR32398_i), EC 1.3.1.76, 2.1.1.107
   H(+) + NADH(2-) + sirohydrochlorin ⇌ NAD(+) + dihydrosirohydrochlorin  (intracellular)
   Genes: KSE_14760
   KEGG R03947

22. Uroporphyrinogen-III carboxy-lyase (MNXR5288_i), EC 4.1.1.37
   4 H(+) + uroporphyrinogen III(8-) ⇌ 4 CO(2) + coproporphyrinogen III(4-)  (intracellular)
   Genes: KSE_55110 or MetaCyc_GJFD_5525_MONOMER
   KEGG R03197

23. Uroporphyrinogen I carboxy-lyase (MNXR5289_i), EC 4.1.1.37
   4 H(+) + uroporphyrinogen I ⇌ 4 CO(2) + coproporphyrinogen I  (intracellular)
   Genes: KSE_55110 or MetaCyc_GJFD_5525_MONOMER
   KEGG R04972

24. Coproporphyrinogen:oxygen oxidoreductase(decarboxylating) (MNXR1272_i), EC 1.3.3.3
   2 H(+) + dioxygen + coproporphyrinogen III(4-) ⇌ 2 CO(2) + 2 H2O + protoporphyrinogen(2-)  (intracellular)
   Genes: KSE_25750 or KSE_49850
   KEGG R03220

25. L-threonine-O-3-phosphate carboxy-lyase (MNXR5061_i), EC 4.1.1.81
   H(+) + O-phosphonato-L-threonine(2-) ⇌ CO(2) + (R)-1-ammoniopropan-2-yl phosphate(1-)  (intracellular)
   Genes: MetaCyc_GJFD_5636_MONOMER
   KEGG R06530

26. adenosylcobyric acid:(R)-1-aminopropan-2-yl phosphate ligase (MNXR469_i), EC 6.3.1.10
   H(+) + ADP + adenosylcobinamide phosphate(1-) + phosphate ⇌ (R)-1-ammoniopropan-2-yl phosphate(1-) + ATP + adenosylcobyrate  (intracellular)
   Genes: KSE_56420 or MetaCyc_GJFD_5654_MONOMER
   KEGG R06529

27. R05225 (MNXR36170_i), EC 6.3.5.10
   4 H(+) + 4 ADP + adenosylcobyrate + 4 L-glutamate + 4 phosphate ⇌ adenosylcob(III)yrinate a,c-diamide + 4 H2O + 4 ATP + 4 L-glutamine zwitterion  (intracellular)
   Genes: KSE_56410 or MetaCyc_GJFD_5653_MONOMER
   KEGG R05225

28. ATP:cob(I)yrinic acid-a,c-diamide Cobeta-adenosyltransferase (MNXR55175_i), EC 2.5.1.17
   H(+) + ATP + Cob(I)yrinate a,c diamide ⇌ adenosylcob(III)yrinate a,c-diamide + triphosphate(4-)  (intracellular)
   Genes: KSE_56390
   KEGG R05220

29. ATP:cobinamide Cobeta-adenosyltransferase (MNXR1053_i), EC 2.5.1.17
   H(+) + cob(I)inamide + ATP ⇌ triphosphate(4-) + adenosylcobinamide  (intracellular)
   Genes: KSE_56390 or MetaCyc_GJFD_5651_MONOMER
   KEGG R07268

30. R05221 (MNXR495_i), EC 2.7.1.156
   H(+) + ADP + adenosylcobinamide phosphate(1-) ⇌ ATP + adenosylcobinamide  (intracellular)
   Genes: KSE_22120 or MetaCyc_GJFD_2198_MONOMER
   KEGG R05221

31. R06558 (MNXR60183_i), EC 2.7.1.156
   H(+) + GTP + adenosylcobinamide ⇌ H(+) + GDP(2-) + adenosylcobinamide phosphate(1-)  (intracellular)
   Genes: KSE_22120
   KEGG R06558

32. R05222 (MNXR356_i), EC 2.7.7.62
   H(+) + GTP + adenosylcobinamide phosphate(1-) ⇌ diphosphate(3-) + adenosylcobinamide-GDP  (intracellular)
   Genes: KSE_22120 or MetaCyc_GJFD_2198_MONOMER
   KEGG R05222

33. R05223 (MNXR496_i), EC 2.7.8.26
   H(+) + GMP(3-) + adenosylcobalamin ⇌ adenosylcobinamide-GDP + alpha-ribazole  (intracellular)
   Genes: KSE_22140 or MetaCyc_GJFD_2200_MONOMER
   KEGG R05223

34. R04594 (MNXR4671_i), EC 3.1.3.73
   alpha-ribazole + phosphate ⇌ alpha-ribazole 5'-phosphate(2-) + H2O  (intracellular)
   KEGG R04594

35. Nicotinate-nucleotide:dimethylbenzimidazole phospho-D-ribosyltransferase (MNXR3837_i), EC 2.4.2.21
   H(+) + alpha-ribazole 5'-phosphate(2-) + nicotinate ⇌ 5,6-dimethylbenzimidazole + nicotinate beta-D-ribonucleotide  (intracellular)
   Genes: KSE_14770 or KSE_22130 or MetaCyc_GJFD_1460_MONOMER or MetaCyc_GJFD_2199_MONOMER
   KEGG R04148

36. protoheme IX farnesyltransferase (MNXR55622_i), EC 2.5.1.-
   H2O + heme b + Farnesyl diphosphate ⇌ diphosphate(3-) + ferroheme o  (intracellular)
   Genes: KSE_55500 or MetaCyc_GJFD_5564_MONOMER
   KEGG R07411

37. R07412 (MNXR2936_i)
   ferroheme o ⇌ heme a  (intracellular)
   Genes: KSE_55560
   KEGG R07412

38. L-glutamate:tRNA(Glu) ligase (AMP-forming) (MNXR48752_i), EC 6.1.1.17, 6.1.1.24
   ATP + L-glutamate + tRNA(Glu) ⇌ diphosphate(3-) + AMP + L-glutamyl-tRNA(Glu)  (intracellular)
   Genes: KSE_51380 or MetaCyc_GJFD_5141_MONOMER
   KEGG R05578

39. adenosylcobyric acid:(R)-1-aminopropan-2-ol ligase (ADP-forming) (MNXR468_i), EC 6.3.1.10
   H(+) + adenosylcobinamide + ADP + phosphate ⇌ (2R)-2-hydroxypropylammonium + ATP + adenosylcobyrate  (intracellular)
   Genes: KSE_56420
   KEGG R07302

40. adenosylcobinamide amidohydrolase (MNXR494_i), EC 3.5.1.90
   H2O + adenosylcobinamide ⇌ (2R)-2-hydroxypropylammonium + adenosylcobyrate  (intracellular)
   Genes: KSE_56420
   KEGG R05226

41. ATP:cob(I)alamin Co-beta-adenosyltransferase (MNXR39725_i), EC 2.5.1.17
   H(+) + ATP + cob(I)alamin ⇌ triphosphate(4-) + adenosylcobalamin  (intracellular)
   Genes: MetaCyc_GJFD_5024_MONOMER or MetaCyc_GJFD_5651_MONOMER
   KEGG R01492

42. R05224 (MNXR36169_i), EC 6.3.5.9
   2 H2O + 2 ATP + 2 L-glutamine zwitterion + hydrogenobyrinate ⇌ 2 H(+) + 2 ADP + 2 L-glutamate + 2 phosphate + hydrogenobyrinate a,c-diamide  (intracellular)
   Genes: KSE_56380 or MetaCyc_GJFD_5650_MONOMER
   KEGG R05224

43. cobyrinate:L-glutamine amido-ligase (ADP-forming) (MNXR36227_i), EC 6.3.5.11
   2 H(+) + 2 ADP + 2 L-glutamate + 2 phosphate + cob(II)yrinic acid a,c diamide(4-) ⇌ cob(II)yrinate(6-) + 2 H2O + 2 ATP + 2 L-glutamine zwitterion  (intracellular)
   Genes: KSE_56380
   KEGG R05815

44. R05814 (MNXR55166_i), EC 5.4.1.2
   cob(II)yrinate(6-) ⇌ cobalt-precorrin-8X  (intracellular)
   Genes: KSE_64820
   KEGG R05814

45. hydrogenobyrinic-acid-a,c-diamide:cobalt cobalt-ligase (ADP-forming) (MNXR55153_i), EC 6.6.1.2
   H2O + ATP + Co(2+) + hydrogenobyrinate a,c-diamide ⇌ 3 H(+) + ADP + phosphate + cob(II)yrinic acid a,c diamide(4-)  (intracellular)
   Genes: KSE_64800 or MetaCyc_GJFD_6483_MONOMER
   KEGG R05227

46. protoporphyrinogen-IX:oxygen oxidoreductase (MNXR56673_i), EC 1.3.3.4
   3 hydrogen peroxide + Protoporphyrin ⇌ protoporphyrinogen(2-) + 3 dioxygen  (intracellular)
   Genes: KSE_15480 or KSE_55130 or MetaCyc_GJFD_5527_MONOMER
   KEGG R03222

47. Hemoglobin:oxygen oxidoreductase (alpha-methylene-oxydizing, hydroxylating) (MNXR59514_i), EC 1.14.99.3
   Fe(3+) + 3 H2O + carbon monoxide(1+) + biliverdin(2-) + FAD + globin ⇌ FADH2 + 3 dioxygen + hemoglobin  (intracellular)
   Genes: KSE_73640
   KEGG R03683

48. magnesium-protoporphyrin-IX 13-monomethyl ester,NADPH:oxygen oxidoreductase (hydroxylating) (MNXR37660_i), EC 1.14.13.81
   2 H2O + NADP(+) + 131-oxo-magnesium-protoporphyrin IX 13-monomethyl ester ⇌ H(+) + dioxygen + NADPH + 131-hydroxy-magnesium-protoporphyrin IX 13-monomethyl ester  (intracellular)
   KEGG R06266

49. magnesium-protoporphyrin-IX 13-monomethyl ester,NADPH:oxygen oxidoreductase (hydroxylating) (MNXR37661_i), EC 1.14.13.81
   2 H2O + NADP(+) + divinyl protochlorophyllide a ⇌ H(+) + dioxygen + NADPH + 131-oxo-magnesium-protoporphyrin IX 13-monomethyl ester  (intracellular)
   KEGG R06267

50. protoporphyrinogen IX:menaquinone oxidoreductase (MNXR61165_i), EC 1.3.5.3
   Protoporphyrin + 3 Menaquinol ⇌ protoporphyrinogen(2-) + 3 Menaquinone  (intracellular)
   Genes: KSE_15480 or KSE_55130
   KEGG R09489

51. Hydroxymethylbilane hydro-lyase(cyclizing) (MNXR5287_i), EC 4.2.1.75
   H2O + uroporphyrinogen III(8-) ⇌ preuroporphyrinogen(8-)  (intracellular)
   Genes: KSE_28830 or KSE_33610
   KEGG R03165

52. porphobilinogen:(4-[2-carboxyethyl]-3-[carboxymethyl]pyrrol-2-yl)methyltransferase (hydrolysing) (MNXR2980_i), EC 2.5.1.61, 4.2.1.24, 4.3.1.8
   H2O + 4 porphobilinogen(1-) ⇌ 4 NH4(+) + preuroporphyrinogen(8-)  (intracellular)
   Genes: KSE_17950 or KSE_23210 or KSE_33620
   KEGG R00084

53. Magnesium-protoporphyrin IX chelatase (MNXR55730_i), EC 6.6.1.1
   H2O + ATP + Mg(2+) + Protoporphyrin ⇌ 3 H(+) + ADP + phosphate + Mg-protoporphyrin  (intracellular)
   Genes: KSE_56400 or MetaCyc_GJFD_5652_MONOMER
   KEGG R03877

54. Chlorophyllide-a:NADP+ 7,8-oxidoreductase (MNXR38018_i), EC 1.3.1.33
   H(+) + NADPH + monovinyl protochlorophyllide a ⇌ NADP(+) + chlorophyllide a  (intracellular)
   KEGG R03845

55. ATP-dependent ferredoxin:protochlorophyllide-a 7,8-oxidoreductase (MNXR60060_i), EC 1.3.7.7
   reduced ferredoxin + 2 ATP + chlorophyllide a ⇌ oxidized ferredoxin + 2 ADP + 2 phosphate + monovinyl protochlorophyllide a  (intracellular)
   KEGG R06282

56. chlorophyllide-a:NADP+ oxidoreductase (MNXR38021_i), EC 1.3.1.33, 1.3.1.75
   H(+) + NADPH + divinyl protochlorophyllide a ⇌ NADP(+) + monovinyl protochlorophyllide a  (intracellular)
   KEGG R06896

57. protoheme ferro-lyase (protoporphyrin-forming) (MNXR55401_i), EC 4.99.1.1
   2 H(+) + heme b ⇌ Fe(2+) + Protoporphyrin  (intracellular)
   Genes: KSE_54300 or MetaCyc_GJFD_5440_MONOMER
   KEGG R00310

58. S-Adenosyl-L-methionine:uroporphyrin-III C-methyltransferase (MNXR55914_i), EC 4.99.1.4
   H(+) + 2 H(+) + siroheme ⇌ Fe(2+) + sirohydrochlorin  (intracellular)
   Genes: KSE_14760 or MetaCyc_GJFD_1459_MONOMER
   KEGG R02864

59. Precorrin 8X 11,12-methylmutase (MNXR32101_i), EC 5.4.1.2
   H(+) + precorrin-8X(7-) ⇌ hydrogenobyrinate  (intracellular)
   Genes: KSE_64820 or MetaCyc_GJFD_6485_MONOMER
   KEGG R05177

Genes: KSE_73430, KSE_25750, KSE_49850, MetaCyc_GJFD_2557_MONOMER, MetaCyc_GJFD_4986_MONOMER, KSE_55500, MetaCyc_GJFD_5564_MONOMER, KSE_54300, MetaCyc_GJFD_5440_MONOMER, KSE_56400, MetaCyc_GJFD_5652_MONOMER, KSE_15480, KSE_55130, MetaCyc_GJFD_5527_MONOMER, KSE_55110, MetaCyc_GJFD_5525_MONOMER, KSE_28830, KSE_33610, KSE_14760, KSE_17950, KSE_23210, KSE_33620, KSE_33600, MetaCyc_GJFD_3360_MONOMER, KSE_33300, MetaCyc_GJFD_3331_MONOMER, KSE_33630, MetaCyc_GJFD_3363_MONOMER, KSE_51380, MetaCyc_GJFD_5141_MONOMER, MetaCyc_GJFD_1459_MONOMER, KSE_64830, KSE_64940, KSE_64840, KSE_64810, MetaCyc_GJFD_6497_MONOMER, KSE_64820, MetaCyc_GJFD_6485_MONOMER, KSE_56380, MetaCyc_GJFD_5650_MONOMER, KSE_64800, MetaCyc_GJFD_6483_MONOMER, KSE_56390, KSE_56410, MetaCyc_GJFD_5653_MONOMER, MetaCyc_GJFD_5651_MONOMER, KSE_22120, MetaCyc_GJFD_2198_MONOMER, KSE_22140, MetaCyc_GJFD_2200_MONOMER, KSE_14770, KSE_22130, MetaCyc_GJFD_1460_MONOMER, MetaCyc_GJFD_2199_MONOMER, KSE_55560, KSE_56420, MetaCyc_GJFD_5654_MONOMER, KSE_14780, KSE_64950, MetaCyc_GJFD_1461_MONOMER, MetaCyc_GJFD_6498_MONOMER, KSE_56250, KSE_64850, KSE_73640, MetaCyc_GJFD_5024_MONOMER, MetaCyc_GJFD_5636_MONOMER